Cofactor and Prosthetic Group Biosynthesis in an organism or community that the file does not name
Subsystem of F3R08 (sirno/niche_expansion_data), a genome-scale metabolic model of an organism or community that the file does not name. It holds 134 reactions and 142 genes.
The model file names no subsystems; reactions are grouped by the subsystem or pathway that their identifiers have in BiGG, VMH, KEGG or MetaCyc, so a group may be only a fragment of its pathway.

1. 4-amino-4-deoxychorismate synthase, EC 2.6.1.85
   Chorismate + L-Glutamine → 4-amino-4-deoxychorismate + L-Glutamate  (cytosol)
   Genes: SEED_fig_6666666_304738_peg_486

2. 4-aminobenzoate synthase, EC 4.1.3.38
   4-amino-4-deoxychorismate → 4-Aminobenzoate + H+ + Pyruvate  (cytosol)
   Genes: SEED_fig_6666666_304738_peg_166 or SEED_fig_6666666_304738_peg_167

3. Dihydropteroate synthase, EC 2.5.1.15
   4-Aminobenzoate + 6-hydroxymethyl-dihydropterin pyrophosphate → Dihydropteroate + Diphosphate  (cytosol)
   Genes: SEED_fig_6666666_304738_peg_1864

4. Dihydrofolate synthase, EC 6.3.2.17
   ATP + Dihydropteroate + L-Glutamate → ADP + 7,8-Dihydrofolate + H+ + Phosphate  (cytosol)
   Genes: SEED_fig_6666666_304738_peg_511

5. Dihydrofolate reductase, EC 1.5.1.3
   7,8-Dihydrofolate + H+ + NADPH ⇌ NADP+ + 5,6,7,8-Tetrahydrofolate  (cytosol)
   Genes: SEED_fig_6666666_304738_peg_2460

6. 1-deoxy-D-xylulose 5-phosphate synthase, EC 2.2.1.7
   Glyceraldehyde 3-phosphate + H+ + Pyruvate → CO2 + 1-deoxy-D-xylulose 5-phosphate  (cytosol)
   Genes: SEED_fig_6666666_304738_peg_2453

7. 1-deoxy-D-xylulose reductoisomerase, EC 1.1.1.267
   1-deoxy-D-xylulose 5-phosphate + H+ + NADPH → 2-C-methyl-D-erythritol 4-phosphate + NADP+  (cytosol)
   Genes: SEED_fig_6666666_304738_peg_2903

8. 2-C-methyl-D-erythritol 4-phosphate cytidylyltransferase, EC 2.7.7.60
   2-C-methyl-D-erythritol 4-phosphate + CTP + H+ → 4-(cytidine 5'-diphospho)-2-C-methyl-D-erythritol + Diphosphate  (cytosol)
   Genes: SEED_fig_6666666_304738_peg_1029

9. 4-(cytidine 5'-diphospho)-2-C-methyl-D-erythritol kinase, EC 2.7.1.148
   4-(cytidine 5'-diphospho)-2-C-methyl-D-erythritol + ATP → 2-phospho-4-(cytidine 5'-diphospho)-2-C-methyl-D-erythritol + ADP + H+  (cytosol)
   Genes: SEED_fig_6666666_304738_peg_2522

10. 2-C-methyl-D-erythritol 2,4-cyclodiphosphate synthase, EC 4.6.1.12
   2-phospho-4-(cytidine 5'-diphospho)-2-C-methyl-D-erythritol → 2-C-methyl-D-erythritol 2,4-cyclodiphosphate + CMP  (cytosol)
   Genes: SEED_fig_6666666_304738_peg_1030

11. 2C-methyl-D-erythritol 2,4 cyclodiphosphate dehydratase
   2-C-methyl-D-erythritol 2,4-cyclodiphosphate + NADH → 1-hydroxy-2-methyl-2-(E)-butenyl 4-diphosphate + H2O + NAD+  (cytosol)
   Genes: SEED_fig_6666666_304738_peg_3262

12. 1-hydroxy-2-methyl-2-(E)-butenyl 4-diphosphate reductase (dmpp), EC 1.17.1.2
   H+ + 1-hydroxy-2-methyl-2-(E)-butenyl 4-diphosphate + NADH → Dimethylallyl diphosphate + H2O + NAD+  (cytosol)
   Genes: SEED_fig_6666666_304738_peg_3894

13. Dimethylallyltranstransferase, EC 2.5.1.1
   Dimethylallyl diphosphate + Isopentenyl diphosphate → Geranyl diphosphate + Diphosphate  (cytosol)
   Genes: SEED_fig_6666666_304738_peg_2454

14. Geranyltranstransferase, EC 2.5.1.10
   Geranyl diphosphate + Isopentenyl diphosphate → Farnesyl diphosphate + Diphosphate  (cytosol)
   Genes: SEED_fig_6666666_304738_peg_2454

15. Heme O synthase, EC 2.5.1.-
   Farnesyl diphosphate + H2O + Protoheme → Heme O + Diphosphate  (cytosol)
   Genes: SEED_fig_6666666_304738_peg_1240 or SEED_fig_6666666_304738_peg_2847

16. Octaprenyl pyrophosphate synthase, EC 2.5.1.90
   Farnesyl diphosphate + 5 Isopentenyl diphosphate → All-trans-Octaprenyl diphosphate + 5 Diphosphate  (cytosol)
   Genes: SEED_fig_6666666_304738_peg_3458

17. 1,4-dihydroxy-2-naphthoate octaprenyltransferase, EC 2.5.1.74
   1,4-Dihydroxy-2-naphthoate + H+ + All-trans-Octaprenyl diphosphate → 2-Demethylmenaquinol 8 + CO2 + Diphosphate  (cytosol)
   Genes: SEED_fig_6666666_304738_peg_2488

18. S-adenosylmethione:2-demthylmenaquinole methyltransferase (menaquinone 8), EC 2.1.1.163
   2-Demethylmenaquinol 8 + S-Adenosyl-L-methionine → S-Adenosyl-L-homocysteine + H+ + Menaquinol 8  (cytosol)
   Genes: SEED_fig_6666666_304738_peg_1769 or SEED_fig_6666666_304738_peg_588

19. Hydroxybenzoate octaprenyltransferase, EC 2.5.1.39
   4-Hydroxybenzoate + All-trans-Octaprenyl diphosphate → 3-Octaprenyl-4-hydroxybenzoate + Diphosphate  (cytosol)
   Genes: SEED_fig_6666666_304738_peg_1609

20. Octaprenyl-hydroxybenzoate decarboxylase, EC 4.1.1.98
   3-Octaprenyl-4-hydroxybenzoate + H+ → 2-Octaprenylphenol + CO2  (cytosol)
   Genes: SEED_fig_6666666_304738_peg_3038

21. 2-Octaprenylphenol hydroxylase
   2-Octaprenylphenol + 0.5 O2 → 2-Octaprenyl-6-hydroxyphenol  (cytosol)
   Genes: SEED_fig_6666666_304738_peg_1767

22. Undecaprenyl diphosphate synthase, EC 2.5.1, 2.5.1.31, 2.5.1.
   Farnesyl diphosphate + 8 Isopentenyl diphosphate → 8 Diphosphate + Undecaprenyl diphosphate  (cytosol)
   Genes: SEED_fig_6666666_304738_peg_2901

23. 1-hydroxy-2-methyl-2-(E)-butenyl 4-diphosphate reductase (ipdp), EC 1.17.1.2
   H+ + 1-hydroxy-2-methyl-2-(E)-butenyl 4-diphosphate + NADH → H2O + Isopentenyl diphosphate + NAD+  (cytosol)
   Genes: SEED_fig_6666666_304738_peg_3447 or SEED_fig_6666666_304738_peg_3894

24. Pyridoxine 5'-phosphate synthase
   1-deoxy-D-xylulose 5-phosphate + NAD+ + O-Phospho-4-hydroxy-L-threonine → CO2 + H+ + 2 H2O + NADH + Pyridoxine 5'-phosphate + Phosphate  (cytosol)
   Genes: SEED_fig_6666666_304738_peg_1686 or (SEED_fig_6666666_304738_peg_1686 and SEED_fig_6666666_304738_peg_2607)

25. Pyridoxine 5'-phosphate oxidase, EC 1.4.3.5
   O2 + Pyridoxine 5'-phosphate → Hydrogen peroxide + Pyridoxal 5'-phosphate  (cytosol)
   Genes: SEED_fig_6666666_304738_peg_1167 or SEED_fig_6666666_304738_peg_993

26. D-alanine transaminase
   D-Alanine + Pyridoxal 5'-phosphate → Pyridoxamine 5'-phosphate + Pyruvate  (cytosol)
   Genes: SEED_fig_6666666_304738_peg_2145 or SEED_fig_6666666_304738_peg_3472 or (SEED_fig_6666666_304738_peg_2145 and SEED_fig_6666666_304738_peg_3472)

27. Pyridoxamine 5'-phosphate oxidase, EC 1.4.3.5
   H2O + O2 + Pyridoxamine 5'-phosphate → Hydrogen peroxide + Ammonium + Pyridoxal 5'-phosphate  (cytosol)
   Genes: SEED_fig_6666666_304738_peg_1167 or SEED_fig_6666666_304738_peg_993

28. Alanine transaminase
   L-Alanine + Pyridoxal 5'-phosphate → Pyridoxamine 5'-phosphate + Pyruvate  (cytosol)
   Genes: SEED_fig_6666666_304738_peg_2145 or SEED_fig_6666666_304738_peg_3472 or (SEED_fig_6666666_304738_peg_2145 and SEED_fig_6666666_304738_peg_3472)

29. Thiazole phosphate synthesis
   ATP + L-Cysteine + 1-deoxy-D-xylulose 5-phosphate + L-Tyrosine → 4-Methyl-5-(2-phosphoethyl)-thiazole + L-Alanine + AMP + CO2 + H+ + H2O + Diphosphate + 4-Hydroxy-benzyl alcohol  (cytosol)
   Genes: SEED_fig_6666666_304738_peg_1552 or SEED_fig_6666666_304738_peg_3007 or SEED_fig_6666666_304738_peg_3466 or (SEED_fig_6666666_304738_peg_1552 and SEED_fig_6666666_304738_peg_3792) or (SEED_fig_6666666_304738_peg_3007 and SEED_fig_6666666_304738_peg_3792) or (SEED_fig_6666666_304738_peg_3459 and SEED_fig_6666666_304738_peg_3909) or (SEED_fig_6666666_304738_peg_1552 and SEED_fig_6666666_304738_peg_1690 and SEED_fig_6666666_304738_peg_3792) or (SEED_fig_6666666_304738_peg_1552 and SEED_fig_6666666_304738_peg_2528 and SEED_fig_6666666_304738_peg_3792) or (SEED_fig_6666666_304738_peg_1552 and SEED_fig_6666666_304738_peg_3007 and SEED_fig_6666666_304738_peg_3792)

30. Thiamine-phosphate diphosphorylase, EC 2.5.1.3
   2-Methyl-4-amino-5-hydroxymethylpyrimidine diphosphate + 4-Methyl-5-(2-phosphoethyl)-thiazole + H+ → Diphosphate + Thiamin monophosphate  (cytosol)
   Genes: SEED_fig_6666666_304738_peg_2935

31. Thiamine-phosphate kinase, EC 2.7.4.16
   ATP + Thiamin monophosphate → ADP + Thiamine diphosphate  (cytosol)
   Genes: SEED_fig_6666666_304738_peg_1552 or SEED_fig_6666666_304738_peg_3090 or SEED_fig_6666666_304738_peg_3466

32. Thiamin pyrophosphatase, EC 3.6.1.15
   H2O + Thiamine diphosphate → H+ + Phosphate + Thiamin monophosphate  (cytosol)
   Genes: SEED_fig_6666666_304738_peg_292

33. Thiazole phosphate synthesis
   ATP + Dehydroglycine + 1-deoxy-D-xylulose 5-phosphate + H+ + IscS with bound sulfur + NADPH → 4-Methyl-5-(2-phosphoethyl)-thiazole + AMP + CO2 + 2 H2O + IscS sulfur acceptor protein + NADP+ + Diphosphate  (cytosol)
   Genes: SEED_fig_6666666_304738_peg_1690 or SEED_fig_6666666_304738_peg_3792 or (SEED_fig_6666666_304738_peg_1552 and SEED_fig_6666666_304738_peg_3792) or (SEED_fig_6666666_304738_peg_3007 and SEED_fig_6666666_304738_peg_3792) or (SEED_fig_6666666_304738_peg_1552 and SEED_fig_6666666_304738_peg_1690 and SEED_fig_6666666_304738_peg_3792) or (SEED_fig_6666666_304738_peg_1552 and SEED_fig_6666666_304738_peg_3007 and SEED_fig_6666666_304738_peg_3792)

34. ISC Cysteine desulfuration
   L-Cysteine + IscS sulfur acceptor protein → L-Alanine + IscS with bound sulfur  (cytosol)
   Genes: SEED_fig_6666666_304738_peg_3792

35. ISC [2Fe-2S] regeneration
   [2Fe-1S] desulfurated iron-sulfur cluster + IscS with bound sulfur + IscU scaffold protein → 4 H+ + IscS sulfur acceptor protein + IscU with bound [2Fe-2S] cluster  (cytosol)
   Genes: SEED_fig_6666666_304738_peg_3792

36. ISC [2Fe-2S] Transfer
   4 H+ + IscU with bound [2Fe-2S] cluster → [2Fe-2S] iron-sulfur cluster + IscU scaffold protein  (cytosol)

37. Biotin synthase
   [2Fe-2S] iron-sulfur cluster + S-Adenosyl-L-methionine + Dethiobiotin → [2Fe-1S] desulfurated iron-sulfur cluster + Biotin + 5'-Deoxyadenosine + H+ + L-Methionine  (cytosol)
   Genes: SEED_fig_6666666_304738_peg_974

38. SUF [2Fe-2S] regeneration
   [2Fe-1S] desulfurated iron-sulfur cluster + ATP + H2O + SufBCD scaffold complex + SufSE with bound sulfur → ADP + 5 H+ + Phosphate + SufBCD with bound [2Fe-2S] cluster + SufSE sulfur acceptor complex  (cytosol)
   Genes: (SEED_fig_6666666_304738_peg_1966 and SEED_fig_6666666_304738_peg_1970 and SEED_fig_6666666_304738_peg_1971) or (SEED_fig_6666666_304738_peg_1966 and SEED_fig_6666666_304738_peg_1969 and SEED_fig_6666666_304738_peg_1970 and SEED_fig_6666666_304738_peg_1971) or (SEED_fig_6666666_304738_peg_1966 and SEED_fig_6666666_304738_peg_1970 and SEED_fig_6666666_304738_peg_1971 and SEED_fig_6666666_304738_peg_1972) or (SEED_fig_6666666_304738_peg_1966 and SEED_fig_6666666_304738_peg_1969 and SEED_fig_6666666_304738_peg_1970 and SEED_fig_6666666_304738_peg_1971 and SEED_fig_6666666_304738_peg_1972)

39. SUF [2Fe-2S] Synthesis II
   ATP + FADH2 + 2 Fe2+ + H2O + SufBCD with bound [2Fe-2S] cluster + 2 SufSE with bound sulfur → ADP + FAD + 7 H+ + Phosphate + SufBCD with two bound [2Fe-2S] clusters + 2 SufSE sulfur acceptor complex  (cytosol)
   Genes: (SEED_fig_6666666_304738_peg_1966 and SEED_fig_6666666_304738_peg_1970 and SEED_fig_6666666_304738_peg_1971) or (SEED_fig_6666666_304738_peg_1966 and SEED_fig_6666666_304738_peg_1969 and SEED_fig_6666666_304738_peg_1970 and SEED_fig_6666666_304738_peg_1971) or (SEED_fig_6666666_304738_peg_1966 and SEED_fig_6666666_304738_peg_1970 and SEED_fig_6666666_304738_peg_1971 and SEED_fig_6666666_304738_peg_1972) or (SEED_fig_6666666_304738_peg_1966 and SEED_fig_6666666_304738_peg_1969 and SEED_fig_6666666_304738_peg_1970 and SEED_fig_6666666_304738_peg_1971 and SEED_fig_6666666_304738_peg_1972)

40. SUF [4Fe-4S] Reduction
   FADH2 + 2 H+ + SufBCD with two bound [2Fe-2S] clusters → FAD + SufBCD with bound [4Fe-4S] cluster  (cytosol)
   Genes: (SEED_fig_6666666_304738_peg_1970 and SEED_fig_6666666_304738_peg_1971) or (SEED_fig_6666666_304738_peg_1970 and SEED_fig_6666666_304738_peg_1971 and SEED_fig_6666666_304738_peg_1972)

41. SUF [4Fe-4S] Transfer
   4 H+ + SufBCD with bound [4Fe-4S] cluster → [4Fe-4S] iron-sulfur cluster + SufBCD scaffold complex  (cytosol)
   Genes: SEED_fig_6666666_304738_peg_1968 and SEED_fig_6666666_304738_peg_1970 and SEED_fig_6666666_304738_peg_1971 and SEED_fig_6666666_304738_peg_1972

42. Lipoate synthase
   [4Fe-4S] iron-sulfur cluster + 2 S-Adenosyl-L-methionine + H+ + NAD+ + Octanoate (protein bound) → [2Fe-2S] iron-sulfur cluster + 2 5'-Deoxyadenosine + 2 Fe2+ + Lipoate (protein bound) + 2 L-Methionine + NADH  (cytosol)
   Genes: SEED_fig_6666666_304738_peg_2512

43. 5'-deoxyadenosine nuclosidase
   5'-Deoxyadenosine + H2O → 5'-deoxyribose + Adenine  (cytosol)

44. Ferrochelatase, EC 4.99.1.1
   Fe2+ + Protoporphyrin → 2 H+ + Protoheme  (cytosol)
   Genes: SEED_fig_6666666_304738_peg_552

45. Sirohydrochlorin ferrochelatase, EC 4.99.1.4
   Fe2+ + Sirohydrochlorin → 3 H+ + Siroheme  (cytosol)
   Genes: SEED_fig_6666666_304738_peg_520

46. SUF Cysteine desulfuration
   L-Cysteine + SufSE sulfur acceptor complex → L-Alanine + SufSE with bound sulfur  (cytosol)
   Genes: SEED_fig_6666666_304738_peg_1966 or (SEED_fig_6666666_304738_peg_1966 and SEED_fig_6666666_304738_peg_1969)

47. SUF [2Fe-2S] Transfer
   4 H+ + SufBCD with bound [2Fe-2S] cluster → [2Fe-2S] iron-sulfur cluster + SufBCD scaffold complex  (cytosol)
   Genes: SEED_fig_6666666_304738_peg_1968 and SEED_fig_6666666_304738_peg_1970 and SEED_fig_6666666_304738_peg_1971 and SEED_fig_6666666_304738_peg_1972

48. Biotin synthase, EC 2.8.1.6
   Dethiobiotin + 2 Sulfur ⇌ Biotin + Hydrogen sulfide  (cytosol)

49. MoaD sulfuration (nadh, assumed)
   IscS with bound sulfur + MoaD Protein with bound AMP + NADH → AMP + IscS sulfur acceptor protein + MoaD Protein with thiocarboxylate + NAD+  (cytosol)
   Genes: SEED_fig_6666666_304738_peg_3042 and SEED_fig_6666666_304738_peg_3792

50. Molybdopterin synthase
   Cyclic pyranopterin monophosphate + Cu2+ + 2 MoaD Protein with thiocarboxylate → 5 H+ + 2 MoaD Protein with carboxylate + Molybdopterin  (cytosol)
   Genes: SEED_fig_6666666_304738_peg_3042 and SEED_fig_6666666_304738_peg_3043

51. Molybdopterin synthase sulfurylase
   ATP + H+ + MoaD Protein with carboxylate → MoaD Protein with bound AMP + Diphosphate  (cytosol)
   Genes: SEED_fig_6666666_304738_peg_2528

52. Molybdopterin adenylyltransferase, EC 2.7.7.75
   ATP + H+ + Molybdopterin → Adenylated molybdopterin + Diphosphate  (cytosol)
   Genes: SEED_fig_6666666_304738_peg_3040

53. Bis-molybdenum cofactor synthase
   Molybdenum cofactor + Adenylated molybdopterin → AMP + Bis-molybdenum cofactor + Cu2+  (cytosol)
   Genes: SEED_fig_6666666_304738_peg_3041

54. Bis-molybdopterin guanine dinucleotide synthase (single GDP)
   Bis-molybdenum cofactor + GTP + H+ → Bis-molybdopterin mono-guanine dinucleotide + Diphosphate  (cytosol)
   Genes: SEED_fig_6666666_304738_peg_3224 or SEED_fig_6666666_304738_peg_3225 or (SEED_fig_6666666_304738_peg_3225 and SEED_fig_6666666_304738_peg_3226)

55. Bis-molybdopterin guanine dinucleotide synthase
   Bis-molybdopterin mono-guanine dinucleotide + GTP + H+ → Bis-molybdopterin guanine dinucleotide + Diphosphate  (cytosol)
   Genes: SEED_fig_6666666_304738_peg_3224 or SEED_fig_6666666_304738_peg_3225 or (SEED_fig_6666666_304738_peg_3225 and SEED_fig_6666666_304738_peg_3226)

56. Molybdenum cofactor synthase
   2 H+ + Molybdate + Adenylated molybdopterin → AMP + Cu2+ + H2O + Molybdenum cofactor  (cytosol)
   Genes: SEED_fig_6666666_304738_peg_3041

57. Gamma-glutamylcysteine synthetase, EC 6.3.2.2
   ATP + L-Cysteine + L-Glutamate → ADP + Gamma-L-Glutamyl-L-cysteine + H+ + Phosphate  (cytosol)
   Genes: SEED_fig_6666666_304738_peg_3054

58. Glutathione synthetase, EC 6.3.2.3
   ATP + Gamma-L-Glutamyl-L-cysteine + Glycine → ADP + Reduced glutathione + H+ + Phosphate  (cytosol)
   Genes: SEED_fig_6666666_304738_peg_1466

59. Formaldehyde glutathione ligase (spontaneous), EC 4.4.1.22
   Formaldehyde + Reduced glutathione ⇌ Hydroxymethylglutathione  (cytosol)
   Genes: none (spontaneous)

60. Formaldehyde dehydrogenase, EC 1.1.1, 1.1.1.284
   Hydroxymethylglutathione + NAD+ ⇌ S-Formylglutathione + H+ + NADH  (cytosol)
   Genes: SEED_fig_6666666_304738_peg_1355 or SEED_fig_6666666_304738_peg_3300

61. S-Formylglutathione hydralase, EC 3.1.2.12
   S-Formylglutathione + H2O → Formate + Reduced glutathione + H+  (cytosol)
   Genes: SEED_fig_6666666_304738_peg_1148 or SEED_fig_6666666_304738_peg_1356

62. Glutathione oxidoreductase, EC 1.8.1.7
   Oxidized glutathione + H+ + NADPH ⇌ 2 Reduced glutathione + NADP+  (cytosol)
   Genes: SEED_fig_6666666_304738_peg_1704 or SEED_fig_6666666_304738_peg_796

63. Glutamyl-tRNA synthetase, EC 6.1.1.24
   ATP + L-Glutamate + TRNA (Glu) → AMP + L-Glutamyl-tRNA(Glu) + Diphosphate  (cytosol)
   Genes: SEED_fig_6666666_304738_peg_138 or SEED_fig_6666666_304738_peg_2945

64. Glutamyl-tRNA reductase, EC 1.2.1.70
   L-Glutamyl-tRNA(Glu) + H+ + NADPH → L-Glutamate 1-semialdehyde + NADP+ + TRNA (Glu)  (cytosol)
   Genes: SEED_fig_6666666_304738_peg_2525

65. Glutamate-1-semialdehyde aminotransferase, EC 5.4.3.8
   L-Glutamate 1-semialdehyde ⇌ 5-Amino-4-oxopentanoate  (cytosol)
   Genes: SEED_fig_6666666_304738_peg_2936

66. Porphobilinogen synthase, EC 4.2.1.24
   2 5-Amino-4-oxopentanoate → H+ + 2 H2O + Porphobilinogen  (cytosol)
   Genes: SEED_fig_6666666_304738_peg_1626

67. Hydroxymethylbilane synthase, EC 4.3.1.8
   H2O + 4 Porphobilinogen → Hydroxymethylbilane + 4 Ammonium  (cytosol)
   Genes: SEED_fig_6666666_304738_peg_3033

68. Uroporphyrinogen-III synthase, EC 4.2.1.75
   Hydroxymethylbilane → H2O + Uroporphyrinogen III  (cytosol)
   Genes: SEED_fig_6666666_304738_peg_3034

69. Uroporphyrinogen methyltransferase, EC 2.1.1.107
   2 S-Adenosyl-L-methionine + Uroporphyrinogen III → 2 S-Adenosyl-L-homocysteine + Dihydrosirohydrochlorin + H+  (cytosol)
   Genes: SEED_fig_6666666_304738_peg_3035 or SEED_fig_6666666_304738_peg_520

70. Sirohydrochlorin dehydrogenase (NAD), EC 1.3.1.76
   Dihydrosirohydrochlorin + NAD+ → H+ + NADH + Sirohydrochlorin  (cytosol)
   Genes: SEED_fig_6666666_304738_peg_520

71. Uroporphyrinogen decarboxylase (uroporphyrinogen III), EC 4.1.1.37
   4 H+ + Uroporphyrinogen III → 4 CO2 + Coproporphyrinogen III  (cytosol)
   Genes: SEED_fig_6666666_304738_peg_3476

72. Coproporphyrinogen oxidase (O2 required), EC 1.3.3.3
   Coproporphyrinogen III + 2 H+ + O2 → 2 CO2 + 2 H2O + Protoporphyrinogen IX  (cytosol)
   Genes: SEED_fig_6666666_304738_peg_1265 or SEED_fig_6666666_304738_peg_573

73. Protoporphyrinogen oxidase (aerobic), EC 1.3.3.4
   1.5 O2 + Protoporphyrinogen IX → 3 H2O + Protoporphyrin  (cytosol)
   Genes: SEED_fig_6666666_304738_peg_2933 or SEED_fig_6666666_304738_peg_497 or SEED_fig_6666666_304738_peg_567

74. Oxygen Independent coproporphyrinogen-III oxidase, EC 1.3.99.22
   2 S-Adenosyl-L-methionine + Coproporphyrinogen III → 2 CO2 + 2 5'-Deoxyadenosine + 2 L-Methionine + Protoporphyrinogen IX  (cytosol)
   Genes: SEED_fig_6666666_304738_peg_2008 or SEED_fig_6666666_304738_peg_2993

75. O-Phospho-4-hydroxy-L-threonine:2-oxoglutarate aminotransferase, EC 2.6.1.52
   L-Glutamate + 2-Oxo-3-hydroxy-4-phosphobutanoate ⇌ 2-Oxoglutarate + O-Phospho-4-hydroxy-L-threonine  (cytosol)
   Genes: SEED_fig_6666666_304738_peg_3899

76. 4-Hydroxy-L-threonine synthase, EC 4.2.3.1
   H2O + O-Phospho-4-hydroxy-L-threonine → 4-Hydroxy-L-threonine + Phosphate  (cytosol)
   Genes: SEED_fig_6666666_304738_peg_2584

77. 4-Hydroxy-L-threonine kinase, EC 2.7.1
   4-Hydroxy-L-threonine + ATP → ADP + H+ + O-Phospho-4-hydroxy-L-threonine  (cytosol)

78. S-adenosylmethione:2-demethylmenaquinone methyltransferase
   2-Demethylmenaquinone 8 + S-Adenosyl-L-methionine → S-Adenosyl-L-homocysteine + H+ + Menaquinone 8  (cytosol)
   Genes: SEED_fig_6666666_304738_peg_148 or SEED_fig_6666666_304738_peg_1769

79. 4-amino-2-methyl-5-phosphomethylpyrimidine synthetase
   5-amino-1-(5-phospho-D-ribosyl)imidazole + H2O + NAD+ → 4-Amino-2-methyl-5-phosphomethylpyrimidine + 2 Formate + 3 H+ + NADH  (cytosol)
   Genes: SEED_fig_6666666_304738_peg_3510

80. Phosphomethylpyrimidine kinase, EC 2.7.4.7
   4-Amino-2-methyl-5-phosphomethylpyrimidine + ATP → 2-Methyl-4-amino-5-hydroxymethylpyrimidine diphosphate + ADP  (cytosol)
   Genes: SEED_fig_6666666_304738_peg_2934 or SEED_fig_6666666_304738_peg_2935

81. 2-Methyl-4-amino-5-hydroxymethylpyrimidine diphosphatase
   2-Methyl-4-amino-5-hydroxymethylpyrimidine diphosphate + H2O → 4-Amino-2-methyl-5-phosphomethylpyrimidine + H+ + Phosphate  (cytosol)
   Genes: SEED_fig_6666666_304738_peg_292

82. Aspartate 1-decarboxylase, EC 4.1.1.15
   L-Aspartate + H+ → Beta-Alanine + CO2  (cytosol)
   Genes: SEED_fig_6666666_304738_peg_1620

83. Pantothenate synthase, EC 6.3.2.1
   Beta-Alanine + ATP + (R)-Pantoate → AMP + H+ + (R)-Pantothenate + Diphosphate  (cytosol)
   Genes: SEED_fig_6666666_304738_peg_2953

84. Pantothenate kinase, EC 2.7.1.33
   ATP + (R)-Pantothenate → D-4'-Phosphopantothenate + ADP + H+  (cytosol)
   Genes: SEED_fig_6666666_304738_peg_3585

85. Phosphopantothenate-cysteine ligase, EC 6.3.2.5
   D-4'-Phosphopantothenate + CTP + L-Cysteine → N-((R)-4-Phosphopantothenoyl)-L-cysteine + CMP + H+ + Diphosphate  (cytosol)
   Genes: SEED_fig_6666666_304738_peg_1641

86. Phosphopantothenoylcysteine decarboxylase, EC 4.1.1.36
   N-((R)-4-Phosphopantothenoyl)-L-cysteine + H+ → CO2 + Pantetheine 4'-phosphate  (cytosol)
   Genes: SEED_fig_6666666_304738_peg_1641

87. Pantetheine-phosphate adenylyltransferase, EC 2.7.7.3
   ATP + H+ + Pantetheine 4'-phosphate → Dephospho-CoA + Diphosphate  (cytosol)
   Genes: SEED_fig_6666666_304738_peg_1629

88. Dephospho-CoA kinase, EC 2.7.1.24
   ATP + Dephospho-CoA → ADP + CoA + H+  (cytosol)
   Genes: SEED_fig_6666666_304738_peg_899

89. L-aspartate oxidase, EC 1.4.3.16
   L-Aspartate + O2 → H+ + Hydrogen peroxide + Iminoaspartate  (cytosol)
   Genes: SEED_fig_6666666_304738_peg_2594

90. Quinolinate synthase, EC 2.5.1.72
   Dihydroxyacetone phosphate + Iminoaspartate → 2 H2O + Phosphate + Quinolinate  (cytosol)
   Genes: SEED_fig_6666666_304738_peg_363

91. Nicotinate-nucleotide diphosphorylase (carboxylating), EC 2.4.2.19
   2 H+ + 5-Phospho-alpha-D-ribose 1-diphosphate + Quinolinate → CO2 + Nicotinate D-ribonucleotide + Diphosphate  (cytosol)
   Genes: SEED_fig_6666666_304738_peg_1059

92. Biotin synthase (ala-L producing)
   L-Cysteine + Dethiobiotin → L-Alanine + Biotin + 2 H+  (cytosol)
   Genes: SEED_fig_6666666_304738_peg_974

93. Biotin synthase, EC 2.8.1.6
   S-Adenosyl-L-methionine + Dethiobiotin + Sulfur → Biotin + 5'-Deoxyadenosine + H+ + L-Methionine  (cytosol)
   Genes: SEED_fig_6666666_304738_peg_974

94. Chorismate pyruvate lyase, EC 4.1.3.40
   Chorismate → 4-Hydroxybenzoate + Pyruvate  (cytosol)
   Genes: SEED_fig_6666666_304738_peg_1610

95. Cyclic pyranopterin monophosphate synthase, EC 4.1.99.18
   GTP + H2O → Cyclic pyranopterin monophosphate + Diphosphate  (cytosol)
   Genes: SEED_fig_6666666_304738_peg_2010 or SEED_fig_6666666_304738_peg_2451 or (SEED_fig_6666666_304738_peg_1822 and SEED_fig_6666666_304738_peg_2451) or (SEED_fig_6666666_304738_peg_2010 and SEED_fig_6666666_304738_peg_2451)

96. 3,4-Dihydroxy-2-butanone-4-phosphate synthase, EC 4.1.99.12
   D-Ribulose 5-phosphate → 3,4-dihydroxy-2-butanone 4-phosphate + Formate + H+  (cytosol)
   Genes: SEED_fig_6666666_304738_peg_3469

97. Riboflavin synthase, EC 2.5.1.78
   4-(1-D-Ribitylamino)-5-aminouracil + 3,4-dihydroxy-2-butanone 4-phosphate → 6,7-Dimethyl-8-(1-D-ribityl)lumazine + 2 H2O + Phosphate  (cytosol)
   Genes: SEED_fig_6666666_304738_peg_110 or SEED_fig_6666666_304738_peg_3468

98. Riboflavin synthase, EC 2.5.1.9
   2 6,7-Dimethyl-8-(1-D-ribityl)lumazine → 4-(1-D-Ribitylamino)-5-aminouracil + Riboflavin  (cytosol)

99. Flavin reductase, EC 1.5.1.41
   H+ + NADPH + Riboflavin → NADP+ + Reduced riboflavin  (cytosol)
   Genes: SEED_fig_6666666_304738_peg_2189 or SEED_fig_6666666_304738_peg_3037

100. Flavin reductase (NAD), EC 1.5.1.41
   H+ + NADH + Riboflavin → NAD+ + Reduced riboflavin  (cytosol)
   Genes: SEED_fig_6666666_304738_peg_2189 or SEED_fig_6666666_304738_peg_3037

101. Riboflavin kinase, EC 2.7.1.26
   ATP + Riboflavin → ADP + FMN + H+  (cytosol)
   Genes: SEED_fig_6666666_304738_peg_3451

102. FMN adenylyltransferase, EC 2.7.7.2
   ATP + FMN + H+ → FAD + Diphosphate  (cytosol)
   Genes: SEED_fig_6666666_304738_peg_3451

103. FMN reductase, EC 1.5.1.42
   FMN + H+ + NADH → Reduced FMN + NAD+  (cytosol)
   Genes: SEED_fig_6666666_304738_peg_1415 or SEED_fig_6666666_304738_peg_3037 or SEED_fig_6666666_304738_peg_687

104. FMN reductase, EC 1.5.1.39
   FMN + H+ + NADPH → Reduced FMN + NADP+  (cytosol)
   Genes: SEED_fig_6666666_304738_peg_3037 or SEED_fig_6666666_304738_peg_687

105. Erythrose 4-phosphate dehydrogenase, EC 1.2.1.72
   D-Erythrose 4-phosphate + H2O + NAD+ ⇌ 4-Phospho-D-erythronate + 2 H+ + NADH  (cytosol)
   Genes: SEED_fig_6666666_304738_peg_1564 or SEED_fig_6666666_304738_peg_2038

106. Erythronate 4-phosphate (4per) dehydrogenase, EC 1.1.1.290
   4-Phospho-D-erythronate + NAD+ ⇌ H+ + NADH + 2-Oxo-3-hydroxy-4-phosphobutanoate  (cytosol)
   Genes: SEED_fig_6666666_304738_peg_279

107. FAD reductase, EC 1.5.1.45
   FAD + H+ + NADH → FADH2 + NAD+  (cytosol)
   Genes: SEED_fig_6666666_304738_peg_3037

108. Fe(III) reduction
   FADH2 + 2 Fe3+ → FAD + 2 Fe2+ + 2 H+  (cytosol)
   Genes: SEED_fig_6666666_304738_peg_3037

109. Glutathione hydralase (periplasmic), EC 3.4.19, 3.4.19.13
   Reduced glutathione + H2O → Cys-Gly + L-Glutamate  (periplasm)
   Genes: SEED_fig_6666666_304738_peg_3902

110. GTP cyclohydrolase I, EC 3.5.4.16
   GTP + H2O → 2-Amino-4-hydroxy-6-(erythro-1,2,3-trihydroxypropyl)dihydropteridine triphosphate + Formate + H+  (cytosol)
   Genes: SEED_fig_6666666_304738_peg_1451

111. Dihydroneopterin triphosphate pyrophosphatase, EC 3.6.1.67
   2-Amino-4-hydroxy-6-(erythro-1,2,3-trihydroxypropyl)dihydropteridine triphosphate + H2O → Dihydroneopterin monophosphate + H+ + Diphosphate  (cytosol)
   Genes: SEED_fig_6666666_304738_peg_2450 or SEED_fig_6666666_304738_peg_265 or SEED_fig_6666666_304738_peg_3498 or SEED_fig_6666666_304738_peg_610

112. Dihydroneopterin monophosphate dephosphorylase, EC 3.6.1.-
   Dihydroneopterin monophosphate + H2O → Dihydroneopterin + Phosphate  (cytosol)
   Genes: SEED_fig_6666666_304738_peg_265 or SEED_fig_6666666_304738_peg_3498 or SEED_fig_6666666_304738_peg_610

113. Dihydroneopterin aldolase reversible, EC 4.1.2.25
   Dihydroneopterin ⇌ 6-hydroxymethyl dihydropterin + Glycolaldehyde  (cytosol)
   Genes: SEED_fig_6666666_304738_peg_2956

114. 6-hydroxymethyl-dihydropterin pyrophosphokinase, EC 2.7.6.3
   6-hydroxymethyl dihydropterin + ATP → 6-hydroxymethyl-dihydropterin pyrophosphate + AMP + H+  (cytosol)
   Genes: SEED_fig_6666666_304738_peg_2951 or SEED_fig_6666666_304738_peg_2955

115. GTP cyclohydrolase II (25drapp), EC 3.5.4.25
   GTP + 3 H2O → 2,5-Diamino-6-(ribosylamino)-4-(3H)-pyrimidinone 5'-phosphate + Formate + 2 H+ + Diphosphate  (cytosol)
   Genes: SEED_fig_6666666_304738_peg_2452

116. Diaminohydroxyphosphoribosylaminopryrimidine deaminase (25drapp), EC 3.5.4.26
   2,5-Diamino-6-(ribosylamino)-4-(3H)-pyrimidinone 5'-phosphate + H+ + H2O → 5-Amino-6-(5'-phosphoribosylamino)uracil + Ammonium  (cytosol)
   Genes: SEED_fig_6666666_304738_peg_3470 or SEED_fig_6666666_304738_peg_398

117. 5-amino-6-(5-phosphoribosylamino)uracil reductase, EC 1.1.1.193
   5-Amino-6-(5'-phosphoribosylamino)uracil + H+ + NADPH → 5-Amino-6-(5'-phosphoribitylamino)uracil + NADP+  (cytosol)
   Genes: SEED_fig_6666666_304738_peg_3470 or SEED_fig_6666666_304738_peg_398

118. Pyrimidine phosphatase, EC 3.1.3.-
   5-Amino-6-(5'-phosphoribitylamino)uracil + H2O → 4-(1-D-Ribitylamino)-5-aminouracil + Phosphate  (cytosol)

119. GTP diphosphokinase, EC 2.7.6.5
   ATP + GTP → AMP + Guanosine 3'-diphosphate 5'-triphosphate + H+  (cytosol)
   Genes: SEED_fig_6666666_304738_peg_2611

120. Guanosine-5'-triphosphate,3'-diphosphate diphosphatase, EC 3.6.1.40
   Guanosine 3'-diphosphate 5'-triphosphate + H2O → H+ + Phosphate + Guanosine 3',5'-bis(diphosphate)  (cytosol)
   Genes: SEED_fig_6666666_304738_peg_3045

121. Guanosine-3',5'-bis(diphosphate) 3'-diphosphatase, EC 3.1.7.2
   H2O + Guanosine 3',5'-bis(diphosphate) → GDP + Diphosphate  (cytosol)
   Genes: SEED_fig_6666666_304738_peg_2969

122. Hydroxymethylpyrimidine kinase (ATP), EC 2.7.1.49
   4-Amino-5-hydroxymethyl-2-methylpyrimidine + ATP → 4-Amino-2-methyl-5-phosphomethylpyrimidine + ADP + H+  (cytosol)
   Genes: SEED_fig_6666666_304738_peg_1588 or SEED_fig_6666666_304738_peg_2934 or SEED_fig_6666666_304738_peg_2935

123. Lipoyl(octanoyl) transferase
   H+ + Octanoyl-ACP (n-C8:0ACP) → Acyl carrier protein + Octanoate (protein bound)  (cytosol)
   Genes: SEED_fig_6666666_304738_peg_2483

124. 3-methyl-2-oxobutanoate hydroxymethyltransferase, EC 2.1.2.11
   3-Methyl-2-oxobutanoate + H2O + 5,10-Methylenetetrahydrofolate → 2-Dehydropantoate + 5,6,7,8-Tetrahydrofolate  (cytosol)
   Genes: SEED_fig_6666666_304738_peg_2952

125. 2-dehydropantoate 2-reductase, EC 1.1.1.169
   2-Dehydropantoate + H+ + NADPH → NADP+ + (R)-Pantoate  (cytosol)
   Genes: SEED_fig_6666666_304738_peg_1065 or SEED_fig_6666666_304738_peg_3299

126. NAD diphosphatase, EC 3.6.1.9
   H2O + NAD+ → AMP + 2 H+ + NMN  (cytosol)
   Genes: SEED_fig_6666666_304738_peg_2622 or SEED_fig_6666666_304738_peg_3749

127. Nicotinamide-nucleotide adenylyltransferase, EC 2.7.7.18
   ATP + H+ + NMN → NAD+ + Diphosphate  (cytosol)
   Genes: SEED_fig_6666666_304738_peg_2475

128. NAD kinase, EC 2.7.1.23
   ATP + NAD+ → ADP + H+ + NADP+  (cytosol)
   Genes: SEED_fig_6666666_304738_peg_2827

129. NAD nucleosidase, EC 3.5.1.-
   H2O + NAD+ → ADPribose + H+ + Nicotinamide  (cytosol)

130. Nicotinamidase, EC 3.5.1.19
   H2O + Nicotinamide → Nicotinate + Ammonium  (cytosol)
   Genes: SEED_fig_6666666_304738_peg_2392 or SEED_fig_6666666_304738_peg_3192

131. NAD synthase (nh3), EC 6.3.1.5
   ATP + Deamino-NAD+ + Ammonium → AMP + H+ + NAD+ + Diphosphate  (cytosol)
   Genes: SEED_fig_6666666_304738_peg_3437

132. Naphthoate synthase, EC 4.1.3.36
   O-Succinylbenzoyl-CoA → CoA + 1,4-Dihydroxy-2-naphthoate  (cytosol)
   Genes: SEED_fig_6666666_304738_peg_1075

133. Ribosylnicotinamide kinase, EC 2.7.1.22
   ATP + N Ribosylnicotinamide C11H15N2O5 → ADP + H+ + NMN  (cytosol)
   Genes: SEED_fig_6666666_304738_peg_2346

134. Tyrosine lyase, EC 4.1.99.19
   S-Adenosyl-L-methionine + NADPH + L-Tyrosine → P-Cresol + 5'-Deoxyadenosine + Dehydroglycine + H+ + L-Methionine + NADP+  (cytosol)
   Genes: SEED_fig_6666666_304738_peg_1691

Genes: SEED_fig_6666666_304738_peg_292, SEED_fig_6666666_304738_peg_2584, SEED_fig_6666666_304738_peg_166, SEED_fig_6666666_304738_peg_167, SEED_fig_6666666_304738_peg_486, SEED_fig_6666666_304738_peg_2145, SEED_fig_6666666_304738_peg_3472, SEED_fig_6666666_304738_peg_1769, SEED_fig_6666666_304738_peg_588, SEED_fig_6666666_304738_peg_148, SEED_fig_6666666_304738_peg_3510, SEED_fig_6666666_304738_peg_3470, SEED_fig_6666666_304738_peg_398, SEED_fig_6666666_304738_peg_1620, SEED_fig_6666666_304738_peg_2594, SEED_fig_6666666_304738_peg_3041, SEED_fig_6666666_304738_peg_3224, SEED_fig_6666666_304738_peg_3225, SEED_fig_6666666_304738_peg_3226, SEED_fig_6666666_304738_peg_974, SEED_fig_6666666_304738_peg_2522, SEED_fig_6666666_304738_peg_1610, SEED_fig_6666666_304738_peg_2010, SEED_fig_6666666_304738_peg_2451, SEED_fig_6666666_304738_peg_1822, SEED_fig_6666666_304738_peg_1265, SEED_fig_6666666_304738_peg_573, SEED_fig_6666666_304738_peg_2008, SEED_fig_6666666_304738_peg_2993, SEED_fig_6666666_304738_peg_3469, SEED_fig_6666666_304738_peg_2460, SEED_fig_6666666_304738_peg_511, SEED_fig_6666666_304738_peg_2488, SEED_fig_6666666_304738_peg_2956, SEED_fig_6666666_304738_peg_1864, SEED_fig_6666666_304738_peg_2454, SEED_fig_6666666_304738_peg_3894, SEED_fig_6666666_304738_peg_265, SEED_fig_6666666_304738_peg_3498, SEED_fig_6666666_304738_peg_610, SEED_fig_6666666_304738_peg_2450, SEED_fig_6666666_304738_peg_899, SEED_fig_6666666_304738_peg_1065, SEED_fig_6666666_304738_peg_3299, SEED_fig_6666666_304738_peg_2903, SEED_fig_6666666_304738_peg_2453, SEED_fig_6666666_304738_peg_1564, SEED_fig_6666666_304738_peg_2038, SEED_fig_6666666_304738_peg_3037, SEED_fig_6666666_304738_peg_1355, SEED_fig_6666666_304738_peg_3300, SEED_fig_6666666_304738_peg_552, SEED_fig_6666666_304738_peg_2189, SEED_fig_6666666_304738_peg_3451, SEED_fig_6666666_304738_peg_1415, SEED_fig_6666666_304738_peg_687, SEED_fig_6666666_304738_peg_2936, SEED_fig_6666666_304738_peg_3054, SEED_fig_6666666_304738_peg_2525, SEED_fig_6666666_304738_peg_138, SEED_fig_6666666_304738_peg_2945, SEED_fig_6666666_304738_peg_1704, SEED_fig_6666666_304738_peg_796, SEED_fig_6666666_304738_peg_3902, SEED_fig_6666666_304738_peg_1466, SEED_fig_6666666_304738_peg_1451, SEED_fig_6666666_304738_peg_2452, SEED_fig_6666666_304738_peg_3045, SEED_fig_6666666_304738_peg_2611, SEED_fig_6666666_304738_peg_1609, SEED_fig_6666666_304738_peg_1240, SEED_fig_6666666_304738_peg_2847, SEED_fig_6666666_304738_peg_3033, SEED_fig_6666666_304738_peg_1588, SEED_fig_6666666_304738_peg_2934, SEED_fig_6666666_304738_peg_2935, SEED_fig_6666666_304738_peg_2951, SEED_fig_6666666_304738_peg_2955, SEED_fig_6666666_304738_peg_3792, SEED_fig_6666666_304738_peg_3447, SEED_fig_6666666_304738_peg_2483, SEED_fig_6666666_304738_peg_2512, SEED_fig_6666666_304738_peg_3262, SEED_fig_6666666_304738_peg_1030, SEED_fig_6666666_304738_peg_1029, SEED_fig_6666666_304738_peg_3042, SEED_fig_6666666_304738_peg_2952, SEED_fig_6666666_304738_peg_3040, SEED_fig_6666666_304738_peg_3043, SEED_fig_6666666_304738_peg_2528, SEED_fig_6666666_304738_peg_2622, SEED_fig_6666666_304738_peg_3749, SEED_fig_6666666_304738_peg_2827, SEED_fig_6666666_304738_peg_3437, SEED_fig_6666666_304738_peg_2475, SEED_fig_6666666_304738_peg_2392, SEED_fig_6666666_304738_peg_3192, SEED_fig_6666666_304738_peg_1059, SEED_fig_6666666_304738_peg_1075, SEED_fig_6666666_304738_peg_3458, SEED_fig_6666666_304738_peg_3899, SEED_fig_6666666_304738_peg_3038, SEED_fig_6666666_304738_peg_1767, SEED_fig_6666666_304738_peg_2953, SEED_fig_6666666_304738_peg_1167, SEED_fig_6666666_304738_peg_993, SEED_fig_6666666_304738_peg_1686, SEED_fig_6666666_304738_peg_2607, SEED_fig_6666666_304738_peg_279, SEED_fig_6666666_304738_peg_3585, SEED_fig_6666666_304738_peg_1626, SEED_fig_6666666_304738_peg_1641, SEED_fig_6666666_304738_peg_2969, SEED_fig_6666666_304738_peg_2933, SEED_fig_6666666_304738_peg_497, SEED_fig_6666666_304738_peg_567, SEED_fig_6666666_304738_peg_1629, SEED_fig_6666666_304738_peg_363, SEED_fig_6666666_304738_peg_110, SEED_fig_6666666_304738_peg_3468, SEED_fig_6666666_304738_peg_2346, SEED_fig_6666666_304738_peg_1966, SEED_fig_6666666_304738_peg_1970, SEED_fig_6666666_304738_peg_1971, SEED_fig_6666666_304738_peg_1969, SEED_fig_6666666_304738_peg_1972, SEED_fig_6666666_304738_peg_1968, SEED_fig_6666666_304738_peg_1148, SEED_fig_6666666_304738_peg_1356, SEED_fig_6666666_304738_peg_520, SEED_fig_6666666_304738_peg_1552, SEED_fig_6666666_304738_peg_3007, SEED_fig_6666666_304738_peg_3466, SEED_fig_6666666_304738_peg_3459, SEED_fig_6666666_304738_peg_3909, SEED_fig_6666666_304738_peg_1690, SEED_fig_6666666_304738_peg_3090, SEED_fig_6666666_304738_peg_1691, SEED_fig_6666666_304738_peg_2901, SEED_fig_6666666_304738_peg_3035, SEED_fig_6666666_304738_peg_3034, SEED_fig_6666666_304738_peg_3476